Phenylalanine metabolism in Bacillus cereus BAG2O 1
Subsystem of AGORA2 Bacillus cereus BAG2O 1, a genome-scale metabolic model of Bacillus cereus BAG2O 1, version 2.01. It holds 17 reactions and 42 genes.

- D-Erythrose 4-phosphate + H2O + Phosphoenolpyruvate => 2-Dehydro-3-deoxy-D-arabino-heptonate 7-phosphate + phosphate in the cytosol. 3-deoxy-D-arabino-heptulosonate 7-phosphate synthetase (EC 4.1.2.15), encoded by unknown gene and (ICO_RS13975 or ICO_RS22470 or ICO_RS22460) and unknown gene. MetaNetX MNXR1486.
- 2-Dehydro-3-deoxy-D-arabino-heptonate 7-phosphate => 3-Dehydroquinate + phosphate in the cytosol. 3-dehydroquinate synthase (EC 4.2.3.4), encoded by WP_016082258.1 or ICO_RS06930. MetaNetX MNXR1594.
- 3-Dehydroquinate => 3-Dehydroshikimate + H2O in the cytosol. 3-dehydroquinate dehydratase, irreversible (EC 4.2.1.10), encoded by ICO_RS20135 or WP_000735140.1. MetaNetX MNXR55233.
- 3-Dehydroshikimate => Protocatechuate + H2O in the cytosol. 3-Dehydroshikimate hydro-lyase (EC 4.2.1.118), encoded by WP_016081986.1. MetaNetX MNXR68718.
- 3-Dehydroshikimate + H+ + NADPH <=> NADP+ + Shikimate in the cytosol. shikimate dehydrogenase (EC 1.1.1.25), encoded by ICO_RS20805 or WP_016080246.1. MetaNetX MNXR55917.
- ATP + Shikimate => ADP + H+ + Shikimate 5-phosphate in the cytosol. shikimate kinase (EC 2.7.1.71), encoded by 1053176.3.4144_1.peg. MetaNetX MNXR4842.
- Phosphoenolpyruvate + Shikimate 5-phosphate <=> 5-O-(1-Carboxyvinyl)-3-phosphoshikimate + phosphate in the cytosol. 3-phosphoshikimate 1-carboxyvinyltransferase (EC 2.5.1.19), encoded by 1053176.3.2832.peg. MetaNetX MNXR4464.
- 5-O-(1-Carboxyvinyl)-3-phosphoshikimate => chorismate + phosphate in the cytosol. chorismate synthase (EC 4.2.3.5), encoded by 1053176.3.1370_9.peg or 1053176.3.2835_9.peg. MetaNetX MNXR1160.
- chorismate => Prephenate in the cytosol. chorismate mutase (EC 5.4.99.5), encoded by 1053176.3.2836_10.peg or 1053176.3.4582_10.peg or 1053176.3.4583_10.peg or 1053176.3.4584_10.peg. MetaNetX MNXR1159.
- L-Arogenate + Oxaloacetate <=> L-aspartate + Prephenate in the cytosol. L-arogenate:2-oxoglutarate aminotransferase (EC 2.6.1.57), encoded by 1053176.3.1372_17_20.peg or 1053176.3.1372_17_20.peg or 1053176.3.1399_16_21.peg or 1053176.3.1399_16_21.peg or 1053176.3.1797_21.peg or 1053176.3.192_21.peg or 1053176.3.2393_21.peg or 1053176.3.2422_21.peg or 1053176.3.2545_21.peg or 1053176.3.2616_21.peg or 1053176.3.2834_17_20.peg or 1053176.3.2834_17_20.peg or 1053176.3.2932_21.peg or 1053176.3.3637_21.peg or 1053176.3.5612_21.peg or 1053176.3.5803_21.peg or 1053176.3.6812_21.peg. MetaNetX MNXR8691.
- H+ + Prephenate => CO2 + H2O + keto-phenylpyruvate in the cytosol. prephenate dehydratase (EC 4.2.1.51), encoded by 1053176.3.4346_13.peg. MetaNetX MNXR4404.
- 2-Oxoglutarate + D-Phenylalanine <=> D-Glutamate + keto-phenylpyruvate in the cytosol. D-Phenylalanine:2-oxoglutarate aminotransferase, encoded by WP_016079704.1 or WP_016081777.1.
- 2-Oxoglutarate + L-phenylalanine <=> L-glutamate + keto-phenylpyruvate in the cytosol. Phenylalanine Transaminase (EC 2.6.1.1, 2.6.1.42, 2.6.1.5, 2.6.1.57, 2.6.1.58, 2.6.1.9), encoded by 1053176.3.1372_17_20.peg or 1053176.3.1372_17_20.peg or 1053176.3.1399_16_21.peg or 1053176.3.1399_16_21.peg or 1053176.3.1797_21.peg or 1053176.3.192_21.peg or 1053176.3.2393_21.peg or 1053176.3.2422_21.peg or 1053176.3.2545_21.peg or 1053176.3.2616_21.peg or 1053176.3.2834_17_20.peg or 1053176.3.2834_17_20.peg or 1053176.3.2932_21.peg or 1053176.3.3637_21.peg or 1053176.3.5612_21.peg or 1053176.3.5803_21.peg or 1053176.3.6812_21.peg. Rhea 25155; KEGG R00694; MetaNetX MNXR102631.
- O2 + keto-phenylpyruvate => 2-Hydroxyphenylacetate + CO2 in the cytosol. Phenylpyruvate:Oxygen Oxidoreductase (Hydroxylating, Decarboxylating) (EC 1.13.11.27), encoded by (ICO_RS00745 or WP_000810920.1) or (WP_000810920.1 or ICO_RS00745). Rhea 31110; KEGG R01372; MetaNetX MNXR103126.
- 2 L-dopa <=> 2 3-(4-hydroxyphenyl)pyruvate + 2 Ammonium in the cytosol. 3,4-dihydroxy-L-phenylalanine:oxygen oxidoreductase (deaminating), encoded by WP_016082355.1.
- N-methyltyraminium + S-Adenosyl-L-methionine => Hordenine + S-Adenosyl-L-homocysteine + H+ in the cytosol. HMR_6802 (EC 2.1.1.-), encoded by WP_016082457.1 or ICO_RS05435. KEGG R03943.
- L-phenylalanine <=> trans-Cinnamate + Ammonium in the cytosol. L-Phenylalanine ammonia-lyase, encoded by ICO_RS17305 or WP_016080636.1.